# Biosynthesis of secondary metabolites - Yersinia massiliensis (part 1 of 3)
KEGG pathway yma01110
Organism: Yersinia massiliensis (Prokaryotes > Bacteria > Enterobacteria > Yersinia)
The steps and any description are KEGG's general ones. This genome's genes are matched to them by orthology.
Class: Pathway map

## Heme biosynthesis, plants and bacteria, glutamate => heme (module M00121, complete in this genome)
Step 1: L-Glutamate <=> L-Glutamyl-tRNA(Glu). tRNA(Glu) + L-Glutamate + ATP <=> L-Glutamyl-tRNA(Glu) + Diphosphate + AMP (R05578, EC 6.1.1.17). Catalysed by glutamyl-tRNA synthetase: DA391_06495.
Step 2: L-Glutamyl-tRNA(Glu) <=> (S)-4-Amino-5-oxopentanoate. L-Glutamyl-tRNA(Glu) + NADPH + H+ <=> (S)-4-Amino-5-oxopentanoate + tRNA(Glu) + NADP+ (R04109, EC 1.2.1.70). Catalysed by glutamyl-tRNA reductase: DA391_12370.
Step 3: (S)-4-Amino-5-oxopentanoate <=> 5-Aminolevulinate. 5-Aminolevulinate <=> (S)-4-Amino-5-oxopentanoate (R02272, EC 5.4.3.8). Catalysed by glutamate-1-semialdehyde 2,1-aminomutase: hemL (DA391_18365).
Step 4: 5-Aminolevulinate <=> Porphobilinogen. 2 5-Aminolevulinate <=> Porphobilinogen + 2 H2O (R00036, EC 4.2.1.24). Catalysed by porphobilinogen synthase: DA391_21530.
Step 5: Porphobilinogen <=> Hydroxymethylbilane. 4 Porphobilinogen + H2O <=> Hydroxymethylbilane + 4 Ammonia (R00084, EC 2.5.1.61). Catalysed by hydroxymethylbilane synthase: DA391_21905.
Step 6: Hydroxymethylbilane <=> Uroporphyrinogen III. Hydroxymethylbilane <=> Uroporphyrinogen III + H2O (R03165, EC 4.2.1.75). Catalysed by uroporphyrinogen-III synthase: DA391_21910.
Step 7: Uroporphyrinogen III <=> Coproporphyrinogen III. Uroporphyrinogen III <=> Coproporphyrinogen III + 4 CO2 (R03197, EC 4.1.1.37). Catalysed by uroporphyrinogen decarboxylase: DA391_21330.
Step 8: Coproporphyrinogen III <=> Protoporphyrinogen IX. Coproporphyrinogen III + Oxygen <=> Protoporphyrinogen IX + 2 CO2 + 2 H2O (R03220, EC 1.3.3.3). Catalysed by coproporphyrinogen III oxidase: DA391_06240. Alternatively: Coproporphyrinogen III + 2 S-Adenosyl-L-methionine <=> Protoporphyrinogen IX + 2 CO2 + 2 L-Methionine + 2 5'-Deoxyadenosine (R06895, EC 1.3.98.3). Catalysed by oxygen-independent coproporphyrinogen III oxidase: hemN (DA391_22790).
Step 9: Protoporphyrinogen IX <=> Protoporphyrin. Protoporphyrinogen IX + 3 Quinone <=> Protoporphyrin + 3 Hydroquinone (R09489, EC 1.3.5.3). Catalysed by menaquinone-dependent protoporphyrinogen oxidase: DA391_21485.
Step 10: Protoporphyrin <=> Heme. Protoporphyrin + Fe2+ <=> Heme + 2 H+ (R00310, EC 4.98.1.1). Catalysed by protoporphyrin/coproporphyrin ferrochelatase: DA391_16690.

## Valine/isoleucine biosynthesis, pyruvate => valine / 2-oxobutanoate => isoleucine (module M00019, complete in this genome)
Step 1: Pyruvate <=> (S)-2-Acetolactate. (S)-2-Acetolactate + CO2 <=> 2 Pyruvate (R00226, EC 2.2.1.6). Catalysed by acetolactate synthase I/II/III large subunit: DA391_18720, DA391_20645, DA391_22105; acetolactate synthase I/III small subunit: DA391_18715; acetolactate synthase II small subunit: DA391_22100.
Step 2: (S)-2-Acetolactate <=> 3-Hydroxy-3-methyl-2-oxobutanoic acid (R05071, EC 1.1.1.86). Catalysed by ketol-acid reductoisomerase: DA391_22070.
Step 3: 3-Hydroxy-3-methyl-2-oxobutanoic acid <=> (R)-2,3-Dihydroxy-3-methylbutanoate. (R)-2,3-Dihydroxy-3-methylbutanoate + NADP+ <=> 3-Hydroxy-3-methyl-2-oxobutanoic acid + NADPH + H+ (R04440, EC 1.1.1.86). Catalysed by ketol-acid reductoisomerase: DA391_22070.
* Alternative to steps 2-3: (S)-2-Acetolactate => (R)-2,3-Dihydroxy-3-methylbutanoate. (R)-2,3-Dihydroxy-3-methylbutanoate + NADP+ <=> (S)-2-Acetolactate + NADPH + H+ (R04439, EC 1.1.1.86). Catalysed by ketol-acid reductoisomerase: DA391_22070.
Step 4: (R)-2,3-Dihydroxy-3-methylbutanoate <=> 3-Methyl-2-oxobutanoic acid. (R)-2,3-Dihydroxy-3-methylbutanoate <=> 3-Methyl-2-oxobutanoic acid + H2O (R04441, EC 4.2.1.9). Catalysed by dihydroxy-acid dehydratase: DA391_22090.
Step 5: 3-Methyl-2-oxobutanoic acid <=> L-Valine. L-Valine + 2-Oxoglutarate <=> 3-Methyl-2-oxobutanoic acid + L-Glutamate (R01214, EC 2.6.1.42). Catalysed by branched-chain amino acid aminotransferase: DA391_22095.
Step 6: New starting compound: 2-Oxobutanoate <=> (S)-2-Aceto-2-hydroxybutanoate. Pyruvate + 2-Oxobutanoate <=> (S)-2-Aceto-2-hydroxybutanoate + CO2 (R08648, EC 2.2.1.6). Catalysed by acetolactate synthase I/II/III large subunit: DA391_18720, DA391_20645, DA391_22105; acetolactate synthase I/III small subunit: DA391_18715; acetolactate synthase II small subunit: DA391_22100.
Step 7: (S)-2-Aceto-2-hydroxybutanoate <=> (R)-3-Hydroxy-3-methyl-2-oxopentanoate (R05069, EC 1.1.1.86). Catalysed by ketol-acid reductoisomerase: DA391_22070.
Step 8: (R)-3-Hydroxy-3-methyl-2-oxopentanoate <=> (R)-2,3-Dihydroxy-3-methylpentanoate. (R)-2,3-Dihydroxy-3-methylpentanoate + NADP+ <=> (R)-3-Hydroxy-3-methyl-2-oxopentanoate + NADPH + H+ (R05068, EC 1.1.1.86). Catalysed by ketol-acid reductoisomerase: DA391_22070.
Step 9: (R)-2,3-Dihydroxy-3-methylpentanoate <=> (S)-3-Methyl-2-oxopentanoic acid. (R)-2,3-Dihydroxy-3-methylpentanoate <=> (S)-3-Methyl-2-oxopentanoic acid + H2O (R05070, EC 4.2.1.9). Catalysed by dihydroxy-acid dehydratase: DA391_22090.
Step 10: (S)-3-Methyl-2-oxopentanoic acid <=> L-Isoleucine. L-Isoleucine + 2-Oxoglutarate <=> (S)-3-Methyl-2-oxopentanoic acid + L-Glutamate (R02199, EC 2.6.1.42). Catalysed by branched-chain amino acid aminotransferase: DA391_22095.

## Histidine biosynthesis, PRPP => histidine (module M00026, complete in this genome)
Step 1: 5-Phospho-alpha-D-ribose 1-diphosphate <=> 1-(5-Phospho-D-ribosyl)-ATP. 1-(5-Phospho-D-ribosyl)-ATP + Diphosphate <=> ATP + 5-Phospho-alpha-D-ribose 1-diphosphate (R01071, EC 2.4.2.17). Catalysed by ATP phosphoribosyltransferase: DA391_07960.
Step 2: 1-(5-Phospho-D-ribosyl)-ATP <=> Phosphoribosyl-AMP. 1-(5-Phospho-D-ribosyl)-ATP + H2O <=> Phosphoribosyl-AMP + Diphosphate (R04035, EC 3.6.1.31). Catalysed by phosphoribosyl-AMP cyclohydrolase / phosphoribosyl-ATP pyrophosphohydrolase: DA391_07925.
Step 3: Phosphoribosyl-AMP <=> 5-(5-Phospho-D-ribosylaminoformimino)-1-(5-phosphoribosyl)-imidazole-4-carboxamide. Phosphoribosyl-AMP + H2O <=> 5-(5-Phospho-D-ribosylaminoformimino)-1-(5-phosphoribosyl)-imidazole-4-carboxamide (R04037, EC 3.5.4.19). Catalysed by phosphoribosyl-AMP cyclohydrolase / phosphoribosyl-ATP pyrophosphohydrolase: DA391_07925.
Step 4: 5-(5-Phospho-D-ribosylaminoformimino)-1-(5-phosphoribosyl)-imidazole-4-carboxamide <=> N-(5'-Phospho-D-1'-ribulosylformimino)-5-amino-1-(5''-phospho-D-ribosyl)-4-imidazolecarboxamide (R04640, EC 5.3.1.16). Catalysed by phosphoribosylformimino-5-aminoimidazole carboxamide ribotide isomerase: hisA (DA391_07935).
Step 5: N-(5'-Phospho-D-1'-ribulosylformimino)-5-amino-1-(5''-phospho-D-ribosyl)-4-imidazolecarboxamide <=> D-erythro-1-(Imidazol-4-yl)glycerol 3-phosphate. N-(5'-Phospho-D-1'-ribulosylformimino)-5-amino-1-(5''-phospho-D-ribosyl)-4-imidazolecarboxamide + L-Glutamine <=> D-erythro-1-(Imidazol-4-yl)glycerol 3-phosphate + 1-(5'-Phosphoribosyl)-5-amino-4-imidazolecarboxamide + L-Glutamate (R04558, EC 4.3.2.10). Catalysed by imidazole glycerol-phosphate synthase subunit HisF: hisF (DA391_07930); imidazole glycerol-phosphate synthase subunit HisH: hisH (DA391_07940).
Step 6: D-erythro-1-(Imidazol-4-yl)glycerol 3-phosphate <=> 3-(Imidazol-4-yl)-2-oxopropyl phosphate. D-erythro-1-(Imidazol-4-yl)glycerol 3-phosphate <=> 3-(Imidazol-4-yl)-2-oxopropyl phosphate + H2O (R03457, EC 4.2.1.19). Catalysed by imidazoleglycerol-phosphate dehydratase / histidinol-phosphatase: DA391_07945.
Step 7: 3-(Imidazol-4-yl)-2-oxopropyl phosphate <=> L-Histidinol phosphate. L-Histidinol phosphate + 2-Oxoglutarate <=> 3-(Imidazol-4-yl)-2-oxopropyl phosphate + L-Glutamate (R03243, EC 2.6.1.9). Catalysed by histidinol-phosphate aminotransferase: DA391_07950, DA391_17955.
Step 8: L-Histidinol phosphate <=> L-Histidinol. L-Histidinol phosphate + H2O <=> L-Histidinol + Orthophosphate (R03013, EC 3.1.3.15). Catalysed by imidazoleglycerol-phosphate dehydratase / histidinol-phosphatase: DA391_07945.
Step 9: L-Histidinol <=> L-Histidinal. L-Histidinol + NAD+ <=> L-Histidinal + NADH + H+ (R03012, EC 1.1.1.23). Catalysed by histidinol dehydrogenase: hisD (DA391_07955).
Step 10: L-Histidinal <=> L-Histidine. L-Histidinal + H2O + NAD+ <=> L-Histidine + NADH + H+ (R01163, EC 1.1.1.23). Catalysed by histidinol dehydrogenase: hisD.

## Riboflavin biosynthesis, plants and bacteria, GTP => riboflavin/FMN/FAD (module M00125, complete in this genome)
Step 1: GTP <=> 2,5-Diamino-6-(5-phospho-D-ribosylamino)pyrimidin-4(3H)-one. GTP + 4 H2O <=> Formate + 2,5-Diamino-6-(5-phospho-D-ribosylamino)pyrimidin-4(3H)-one + 2 Orthophosphate (R00425, EC 3.5.4.25). Catalysed by GTP cyclohydrolase II: ribA (DA391_10960).
Step 2: 2,5-Diamino-6-(5-phospho-D-ribosylamino)pyrimidin-4(3H)-one <=> 5-Amino-6-(5'-phosphoribosylamino)uracil. 2,5-Diamino-6-(5-phospho-D-ribosylamino)pyrimidin-4(3H)-one + H2O <=> 5-Amino-6-(5'-phosphoribosylamino)uracil + Ammonia (R03459, EC 3.5.4.26). Catalysed by diaminohydroxyphosphoribosylaminopyrimidine deaminase / 5-amino-6-(5-phosphoribosylamino)uracil reductase: DA391_17050.
Step 3: 5-Amino-6-(5'-phosphoribosylamino)uracil <=> 5-Amino-6-(5'-phospho-D-ribitylamino)uracil. 5-Amino-6-(5'-phospho-D-ribitylamino)uracil + NADP+ <=> 5-Amino-6-(5'-phosphoribosylamino)uracil + NADPH + H+ (R03458, EC 1.1.1.193). Catalysed by diaminohydroxyphosphoribosylaminopyrimidine deaminase / 5-amino-6-(5-phosphoribosylamino)uracil reductase: DA391_17050.
Step 4: 5-Amino-6-(5'-phospho-D-ribitylamino)uracil <=> 5-Amino-6-(1-D-ribitylamino)uracil. 5-Amino-6-(5'-phospho-D-ribitylamino)uracil + H2O <=> 5-Amino-6-(1-D-ribitylamino)uracil + Orthophosphate (R07280, EC 3.1.3.104). Catalysed by FMN hydrolase / 5-amino-6-(5-phospho-D-ribitylamino)uracil phosphatase: DA391_13010; FMN hydrolase / 5-amino-6-(5-phospho-D-ribitylamino)uracil phosphatase: DA391_21870.
Step 5: New starting compound: D-Ribulose 5-phosphate <=> L-3,4-Dihydroxybutan-2-one 4-phosphate. D-Ribulose 5-phosphate <=> L-3,4-Dihydroxybutan-2-one 4-phosphate + Formate (R07281, EC 4.1.99.12). Catalysed by 3,4-dihydroxy 2-butanone 4-phosphate synthase: ribB (DA391_02790).
Step 6: 5-Amino-6-(1-D-ribitylamino)uracil + L-3,4-Dihydroxybutan-2-one 4-phosphate <=> 6,7-Dimethyl-8-(D-ribityl)lumazine. 5-Amino-6-(1-D-ribitylamino)uracil + L-3,4-Dihydroxybutan-2-one 4-phosphate <=> 6,7-Dimethyl-8-(D-ribityl)lumazine + 2 H2O + Orthophosphate (R04457, EC 2.5.1.78). Catalysed by 6,7-dimethyl-8-ribityllumazine synthase: DA391_17045.
Step 7: 6,7-Dimethyl-8-(D-ribityl)lumazine <=> Riboflavin. 2 6,7-Dimethyl-8-(D-ribityl)lumazine <=> Riboflavin + 5-Amino-6-(1-D-ribitylamino)uracil (R00066, EC 2.5.1.9). Catalysed by riboflavin synthase: DA391_11885.
Step 8: Riboflavin <=> FMN. ATP + Riboflavin <=> ADP + FMN (R00549, EC 2.7.1.26). Catalysed by riboflavin kinase / FMN adenylyltransferase: DA391_18960.
Step 9: FMN <=> FAD. ATP + FMN <=> Diphosphate + FAD (R00161, EC 2.7.7.2). Catalysed by riboflavin kinase / FMN adenylyltransferase: DA391_18960.

## Menaquinone biosynthesis, chorismate (+ polyprenyl-PP) => menaquinol (module M00116, complete in this genome)
Step 1: Chorismate <=> Isochorismate (R01717, EC 5.4.4.2). Catalysed by isochorismate synthase: DA391_07290; menaquinone-specific isochorismate synthase: DA391_15200.
Step 2: Isochorismate <=> 2-Succinyl-5-enolpyruvyl-6-hydroxy-3-cyclohexene-1-carboxylate. Isochorismate + 2-Oxoglutarate <=> 2-Succinyl-5-enolpyruvyl-6-hydroxy-3-cyclohexene-1-carboxylate + CO2 (R08165, EC 2.2.1.9). Catalysed by 2-succinyl-5-enolpyruvyl-6-hydroxy-3-cyclohexene-1-carboxylate synthase: DA391_15195.
Step 3: 2-Succinyl-5-enolpyruvyl-6-hydroxy-3-cyclohexene-1-carboxylate <=> (1R,6R)-6-Hydroxy-2-succinylcyclohexa-2,4-diene-1-carboxylate. 2-Succinyl-5-enolpyruvyl-6-hydroxy-3-cyclohexene-1-carboxylate <=> (1R,6R)-6-Hydroxy-2-succinylcyclohexa-2,4-diene-1-carboxylate + Pyruvate (R08166, EC 4.2.99.20). Catalysed by 2-succinyl-6-hydroxy-2,4-cyclohexadiene-1-carboxylate synthase: DA391_15190.
Step 4: (1R,6R)-6-Hydroxy-2-succinylcyclohexa-2,4-diene-1-carboxylate <=> 2-Succinylbenzoate. 2-Succinylbenzoate + H2O <=> (1R,6R)-6-Hydroxy-2-succinylcyclohexa-2,4-diene-1-carboxylate (R04031, EC 4.2.1.113). Catalysed by o-succinylbenzoate synthase: DA391_15180.
Step 5: 2-Succinylbenzoate <=> 2-Succinylbenzoyl-CoA. ATP + 2-Succinylbenzoate + CoA <=> AMP + Diphosphate + 2-Succinylbenzoyl-CoA (R04030, EC 6.2.1.26). Catalysed by o-succinylbenzoate---CoA ligase: DA391_15175.
Step 6: 2-Succinylbenzoyl-CoA <=> 1,4-Dihydroxy-2-naphthoyl-CoA. 2-Succinylbenzoyl-CoA <=> 1,4-Dihydroxy-2-naphthoyl-CoA + H2O (R07263, EC 4.1.3.36). Catalysed by naphthoate synthase: DA391_15185.
Step 7: 1,4-Dihydroxy-2-naphthoyl-CoA <=> 1,4-Dihydroxy-2-naphthoate. 1,4-Dihydroxy-2-naphthoyl-CoA + H2O <=> 1,4-Dihydroxy-2-naphthoate + CoA (R07262, EC 3.1.2.28). Catalysed by 1,4-dihydroxy-2-naphthoyl-CoA hydrolase: DA391_11955.
Step 8: 1,4-Dihydroxy-2-naphthoate + all-trans-Polyprenyl diphosphate <=> Demethylmenaquinol. all-trans-Polyprenyl diphosphate + 1,4-Dihydroxy-2-naphthoate <=> Demethylmenaquinol + Diphosphate + CO2 (R10757, EC 2.5.1.74). Catalysed by 1,4-dihydroxy-2-naphthoate polyprenyltransferase: DA391_22325.
Step 9: Demethylmenaquinol <=> Menaquinol. Demethylmenaquinol + S-Adenosyl-L-methionine <=> Menaquinol + S-Adenosyl-L-homocysteine (R09736, EC 2.1.1.163). Catalysed by demethylmenaquinone methyltransferase / 2-methoxy-6-polyprenyl-1,4-benzoquinol methylase: DA391_21565.

## Ubiquinone biosynthesis, prokaryotes, chorismate (+ polyprenyl-PP) => ubiquinol (module M00117, complete in this genome)
Step 1: Chorismate <=> 4-Hydroxybenzoate. 4-Hydroxybenzoate + Pyruvate <=> Chorismate (R01302, EC 4.1.3.40). Catalysed by chorismate lyase: DA391_01555.
Step 2: 4-Hydroxybenzoate + all-trans-Polyprenyl diphosphate <=> 4-Hydroxy-3-polyprenylbenzoate. all-trans-Polyprenyl diphosphate + 4-Hydroxybenzoate <=> 4-Hydroxy-3-polyprenylbenzoate + Diphosphate (R05000, EC 2.5.1.39). Catalysed by 4-hydroxybenzoate polyprenyltransferase: ubiA (DA391_01560).
Step 3: 4-Hydroxy-3-polyprenylbenzoate <=> 2-Polyprenylphenol. 2-Polyprenylphenol + CO2 <=> 4-Hydroxy-3-polyprenylbenzoate (R04985, EC 4.1.1.98). Catalysed by 4-hydroxy-3-polyprenylbenzoate decarboxylase: DA391_21520; flavin prenyltransferase: DA391_07130.
Step 4: 2-Polyprenylphenol <=> 2-Polyprenyl-6-hydroxyphenol. 2-Polyprenylphenol + NADPH + H+ + Oxygen <=> 2-Polyprenyl-6-hydroxyphenol + NADP+ + H2O (R08768, EC 1.14.13.240). Catalysed by 2-polyprenylphenol 6-hydroxylase: DA391_04380.
Step 5: 2-Polyprenyl-6-hydroxyphenol <=> 2-Polyprenyl-6-methoxyphenol. 2-Polyprenyl-6-hydroxyphenol + S-Adenosyl-L-methionine <=> 2-Polyprenyl-6-methoxyphenol + S-Adenosyl-L-homocysteine (R08769, EC 2.1.1.222). Catalysed by 2-polyprenyl-6-hydroxyphenyl methylase / 3-demethylubiquinone-9 3-methyltransferase: DA391_15120.
Step 6: 2-Polyprenyl-6-methoxyphenol <=> 2-Methoxy-6-all-trans-polyprenyl-1,4-benzoquinol. 2-Polyprenyl-6-methoxyphenol + Oxygen <=> 2-Methoxy-6-all-trans-polyprenyl-1,4-benzoquinol + H2O (R12658, EC 1.14.13.-). Catalysed by 2-octaprenyl-6-methoxyphenol hydroxylase: DA391_04375.
Step 7: 2-Methoxy-6-all-trans-polyprenyl-1,4-benzoquinol <=> 5-Methoxy-2-methyl-3-(all-trans-polyprenyl)benzene-1,4-diol. S-Adenosyl-L-methionine + 2-Methoxy-6-all-trans-polyprenyl-1,4-benzoquinol <=> S-Adenosyl-L-homocysteine + 5-Methoxy-2-methyl-3-(all-trans-polyprenyl)benzene-1,4-diol (R09737, EC 2.1.1.201). Catalysed by demethylmenaquinone methyltransferase / 2-methoxy-6-polyprenyl-1,4-benzoquinol methylase: DA391_21565.
Step 8: 5-Methoxy-2-methyl-3-(all-trans-polyprenyl)benzene-1,4-diol <=> 3-Demethylubiquinol. 5-Methoxy-2-methyl-3-(all-trans-polyprenyl)benzene-1,4-diol + Reduced acceptor + Oxygen <=> 3-Demethylubiquinol + Acceptor + H2O (R12067, EC 1.14.99.60). Catalysed by 3-demethoxyubiquinol 3-hydroxylase: DA391_15835.
Step 9: 3-Demethylubiquinol <=> Ubiquinol. S-Adenosyl-L-methionine + 3-Demethylubiquinol <=> S-Adenosyl-L-homocysteine + Ubiquinol (R12657, EC 2.1.1.64). Catalysed by 2-polyprenyl-6-hydroxyphenyl methylase / 3-demethylubiquinone-9 3-methyltransferase: DA391_15120.

## Siroheme biosynthesis, glutamyl-tRNA => siroheme (module M00846, complete in this genome)
Step 1: L-Glutamyl-tRNA(Glu) <=> (S)-4-Amino-5-oxopentanoate. Reaction R04109 (DA391_12370), as in step 2 of module M00121.
Step 2: (S)-4-Amino-5-oxopentanoate <=> 5-Aminolevulinate. Reaction R02272 (hemL), as in step 3 of module M00121.
Step 3: 5-Aminolevulinate <=> Porphobilinogen. Reaction R00036 (DA391_21530), as in step 4 of module M00121.
Step 4: Porphobilinogen <=> Hydroxymethylbilane. Reaction R00084 (DA391_21905), as in step 5 of module M00121.
Step 5: Hydroxymethylbilane <=> Uroporphyrinogen III. Reaction R03165 (DA391_21910), as in step 6 of module M00121.
Step 6: Uroporphyrinogen III <=> Precorrin 2. 2 S-Adenosyl-L-methionine + Uroporphyrinogen III <=> 2 S-Adenosyl-L-homocysteine + Precorrin 2 (R03194, EC 2.1.1.107). Catalysed by uroporphyrin-III C-methyltransferase / precorrin-2 dehydrogenase / sirohydrochlorin ferrochelatase: cobA (DA391_00950), cobA (DA391_18250); uroporphyrin-III C-methyltransferase: cobA (DA391_08050); uroporphyrin-III C-methyltransferase: DA391_21915.
Step 7: Precorrin 2 <=> Sirohydrochlorin. Precorrin 2 + NAD+ <=> Sirohydrochlorin + NADH + H+ (R03947, EC 1.3.1.76). Catalysed by uroporphyrin-III C-methyltransferase / precorrin-2 dehydrogenase / sirohydrochlorin ferrochelatase: cobA.
Step 8: Sirohydrochlorin <=> Siroheme. Siroheme + 2 H+ <=> Fe2+ + Sirohydrochlorin (R02864, EC 4.99.1.4). Catalysed by uroporphyrin-III C-methyltransferase / precorrin-2 dehydrogenase / sirohydrochlorin ferrochelatase: cobA.

## Ubiquinone biosynthesis, O2-independent, prokaryotes, chorismate (+ polyprenyl-PP) => ubiquinol (module M00989, complete in this genome)
Step 1: Chorismate <=> 4-Hydroxybenzoate. Reaction R01302 (DA391_01555), as in step 1 of module M00117.
Step 2: 4-Hydroxybenzoate + all-trans-Polyprenyl diphosphate <=> 4-Hydroxy-3-polyprenylbenzoate. Reaction R05000 (ubiA), as in step 2 of module M00117.
Step 3: 4-Hydroxy-3-polyprenylbenzoate <=> 2-Polyprenylphenol. Reaction R04985 (DA391_21520, DA391_07130), as in step 3 of module M00117.
Step 4: 2-Polyprenylphenol <=> 2-Polyprenyl-6-hydroxyphenol. 2-Polyprenylphenol + Prephenate + Acceptor <=> 2-Polyprenyl-6-hydroxyphenol + Phenylpyruvate + CO2 + Reduced acceptor (R13439, EC 1.97.1.15). Catalysed by 2-(all-trans-polyprenyl)phenol 6-hydroxylase (prephenate) UbiU: DA391_19765; 2-(all-trans-polyprenyl)phenol 6-hydroxylase (prephenate) UbiV: DA391_19770.
Step 5: 2-Polyprenyl-6-hydroxyphenol <=> 2-Polyprenyl-6-methoxyphenol. Reaction R08769 (DA391_15120), as in step 5 of module M00117.
Step 6: 2-Polyprenyl-6-methoxyphenol <=> 2-Methoxy-6-all-trans-polyprenyl-1,4-benzoquinol. 2-Polyprenyl-6-methoxyphenol + Prephenate + Acceptor <=> 2-Methoxy-6-all-trans-polyprenyl-1,4-benzoquinol + Phenylpyruvate + CO2 + Reduced acceptor (R13440, EC 1.97.1.15). Catalysed by 2-(all-trans-polyprenyl)phenol 6-hydroxylase (prephenate) UbiU: DA391_19765; 2-(all-trans-polyprenyl)phenol 6-hydroxylase (prephenate) UbiV: DA391_19770.
Step 7: 2-Methoxy-6-all-trans-polyprenyl-1,4-benzoquinol <=> 5-Methoxy-2-methyl-3-(all-trans-polyprenyl)benzene-1,4-diol. Reaction R09737 (DA391_21565), as in step 7 of module M00117.
Step 8: 5-Methoxy-2-methyl-3-(all-trans-polyprenyl)benzene-1,4-diol <=> 3-Demethylubiquinol. 5-Methoxy-2-methyl-3-(all-trans-polyprenyl)benzene-1,4-diol + Prephenate + Acceptor <=> 3-Demethylubiquinol + Phenylpyruvate + CO2 + Reduced acceptor (R13441, EC 1.97.1.15). Catalysed by 2-(all-trans-polyprenyl)phenol 6-hydroxylase (prephenate) UbiU: DA391_19765; 2-(all-trans-polyprenyl)phenol 6-hydroxylase (prephenate) UbiV: DA391_19770.
Step 9: 3-Demethylubiquinol <=> Ubiquinol. Reaction R12657 (DA391_15120), as in step 9 of module M00117.

## Shikimate pathway, phosphoenolpyruvate + erythrose-4P => chorismate (module M00022, complete in this genome)
Step 1: Phosphoenolpyruvate + D-Erythrose 4-phosphate <=> 2-Dehydro-3-deoxy-D-arabino-heptonate 7-phosphate. Phosphoenolpyruvate + D-Erythrose 4-phosphate + H2O <=> 2-Dehydro-3-deoxy-D-arabino-heptonate 7-phosphate + Orthophosphate (R01826, EC 2.5.1.54). Catalysed by 3-deoxy-7-phosphoheptulonate synthase: DA391_11985, DA391_15475, DA391_17500.
Step 2: 2-Dehydro-3-deoxy-D-arabino-heptonate 7-phosphate <=> 3-Dehydroquinate. 2-Dehydro-3-deoxy-D-arabino-heptonate 7-phosphate <=> 3-Dehydroquinate + Orthophosphate (R03083, EC 4.2.3.4). Catalysed by 3-dehydroquinate synthase: DA391_00920.
Step 3: 3-Dehydroquinate <=> 3-Dehydroshikimate. 3-Dehydroquinate <=> 3-Dehydroshikimate + H2O (R03084, EC 4.2.1.10). Catalysed by 3-dehydroquinate dehydratase I: DA391_12675; 3-dehydroquinate dehydratase II: aroQ (DA391_01810).
Step 4: 3-Dehydroshikimate <=> Shikimate. Shikimate + NADP+ <=> 3-Dehydroshikimate + NADPH + H+ (R02413, EC 1.1.1.25, 1.1.1.282). Catalysed by shikimate dehydrogenase: DA391_01425; quinate/shikimate dehydrogenase: DA391_12680.
Step 5: Shikimate <=> Shikimate 3-phosphate. ATP + Shikimate <=> ADP + Shikimate 3-phosphate (R02412, EC 2.7.1.71). Catalysed by shikimate kinase: DA391_00915, DA391_17170.
Step 6: Shikimate 3-phosphate <=> 5-O-(1-Carboxyvinyl)-3-phosphoshikimate. Phosphoenolpyruvate + Shikimate 3-phosphate <=> Orthophosphate + 5-O-(1-Carboxyvinyl)-3-phosphoshikimate (R03460, EC 2.5.1.19). Catalysed by 3-phosphoshikimate 1-carboxyvinyltransferase: aroA (DA391_14410).
Step 7: 5-O-(1-Carboxyvinyl)-3-phosphoshikimate <=> Chorismate. 5-O-(1-Carboxyvinyl)-3-phosphoshikimate <=> Chorismate + Orthophosphate (R01714, EC 4.2.3.5). Catalysed by chorismate synthase: DA391_06990.

## Tryptophan biosynthesis, chorismate => tryptophan (module M00023, complete in this genome)
Step 1: Chorismate <=> Anthranilate. Chorismate + Ammonia <=> Anthranilate + Pyruvate + H2O (R00985, EC 4.1.3.27). Catalysed by anthranilate synthase component I: DA391_10875; anthranilate synthase component II: DA391_10870. Alternatively: Chorismate + L-Glutamine <=> Anthranilate + Pyruvate + L-Glutamate (R00986, EC 4.1.3.27). Catalysed by anthranilate synthase component I: DA391_10875; anthranilate synthase component II: DA391_10870.
Step 2: Anthranilate <=> N-(5-Phospho-D-ribosyl)anthranilate. N-(5-Phospho-D-ribosyl)anthranilate + Diphosphate <=> Anthranilate + 5-Phospho-alpha-D-ribose 1-diphosphate (R01073, EC 2.4.2.18). Catalysed by anthranilate phosphoribosyltransferase: trpD (DA391_10865).
Step 3: N-(5-Phospho-D-ribosyl)anthranilate <=> 1-(2-Carboxyphenylamino)-1-deoxy-D-ribulose 5-phosphate (R03509, EC 5.3.1.24). Catalysed by indole-3-glycerol phosphate synthase / phosphoribosylanthranilate isomerase: DA391_10860.
Step 4: 1-(2-Carboxyphenylamino)-1-deoxy-D-ribulose 5-phosphate <=> Indoleglycerol phosphate. 1-(2-Carboxyphenylamino)-1-deoxy-D-ribulose 5-phosphate <=> Indoleglycerol phosphate + CO2 + H2O (R03508, EC 4.1.1.48). Catalysed by indole-3-glycerol phosphate synthase / phosphoribosylanthranilate isomerase: DA391_10860.
Step 5: Indoleglycerol phosphate <=> L-Tryptophan. L-Serine + Indoleglycerol phosphate <=> L-Tryptophan + D-Glyceraldehyde 3-phosphate + H2O (R02722, EC 4.2.1.20). Catalysed by tryptophan synthase alpha chain: DA391_10850; tryptophan synthase beta chain: trpB (DA391_10855).

## Threonine biosynthesis, aspartate => homoserine => threonine (module M00018, complete in this genome)
Step 1: L-Aspartate <=> 4-Phospho-L-aspartate. ATP + L-Aspartate <=> ADP + 4-Phospho-L-aspartate (R00480, EC 2.7.2.4). Catalysed by aspartate kinase: DA391_01505; bifunctional aspartokinase / homoserine dehydrogenase 1: DA391_19050; bifunctional aspartokinase / homoserine dehydrogenase 2: metL (DA391_22375).
Step 2: 4-Phospho-L-aspartate <=> L-Aspartate 4-semialdehyde. L-Aspartate 4-semialdehyde + Orthophosphate + NADP+ <=> 4-Phospho-L-aspartate + NADPH + H+ (R02291, EC 1.2.1.11). Catalysed by aspartate-semialdehyde dehydrogenase: asd (DA391_00680).
Step 3: L-Aspartate 4-semialdehyde <=> L-Homoserine. L-Homoserine + NAD+ <=> L-Aspartate 4-semialdehyde + NADH + H+ (R01773, EC 1.1.1.3). Catalysed by bifunctional aspartokinase / homoserine dehydrogenase 1: DA391_19050; bifunctional aspartokinase / homoserine dehydrogenase 2: metL. Alternatively: L-Homoserine + NADP+ <=> L-Aspartate 4-semialdehyde + NADPH + H+ (R01775, EC 1.1.1.3). Catalysed by bifunctional aspartokinase / homoserine dehydrogenase 1: DA391_19050; bifunctional aspartokinase / homoserine dehydrogenase 2: metL.
Step 4: L-Homoserine <=> O-Phospho-L-homoserine. ATP + L-Homoserine <=> ADP + O-Phospho-L-homoserine (R01771, EC 2.7.1.39). Catalysed by homoserine kinase: DA391_19045.
Step 5: O-Phospho-L-homoserine <=> L-Threonine. O-Phospho-L-homoserine + H2O <=> L-Threonine + Orthophosphate (R01466, EC 4.2.3.1). Catalysed by threonine synthase: DA391_19040.

## Glyoxylate cycle (module M00012, complete in this genome)
Step 1: Acetyl-CoA + Oxaloacetate <=> Citrate. Citrate + CoA <=> Acetyl-CoA + H2O + Oxaloacetate (R00351, EC 2.3.3.1). Catalysed by citrate synthase: gltA (DA391_15620).
Step 2: Citrate <=> cis-Aconitate. Citrate <=> cis-Aconitate + H2O (R01325, EC 4.2.1.3). Catalysed by aconitate hydratase 2 / 2-methylisocitrate dehydratase: acnB (DA391_18505); aconitate hydratase A / 2-methylisocitrate dehydratase: acnA (DA391_10955).
Step 3: cis-Aconitate <=> Isocitrate. Isocitrate <=> cis-Aconitate + H2O (R01900, EC 4.2.1.3). Catalysed by aconitate hydratase 2 / 2-methylisocitrate dehydratase: acnB; aconitate hydratase A / 2-methylisocitrate dehydratase: acnA.
Step 4: Isocitrate <=> Glyoxylate. Isocitrate <=> Succinate + Glyoxylate (R00479, EC 4.1.3.1). Catalysed by isocitrate/methylisocitrate lyase: DA391_01480.
Step 5: Acetyl-CoA + Glyoxylate => (S)-Malate. Reaction R00472 or R00473 then R10612. No gene is listed for this step.
Step 6: (S)-Malate <=> Oxaloacetate. (S)-Malate + NAD+ <=> Oxaloacetate + NADH + H+ (R00342, EC 1.1.1.37). Catalysed by malate dehydrogenase: DA391_19935.

## Pantothenate biosynthesis, valine/L-aspartate => pantothenate (module M00119, complete in this genome)
Step 1: L-Valine <=> 3-Methyl-2-oxobutanoic acid. Reaction R01214 (DA391_22095), as in step 5 of module M00019.
Step 2: 3-Methyl-2-oxobutanoic acid <=> 2-Dehydropantoate. 5,10-Methylenetetrahydrofolate + 3-Methyl-2-oxobutanoic acid + H2O <=> Tetrahydrofolate + 2-Dehydropantoate (R01226, EC 2.1.2.11). Catalysed by 3-methyl-2-oxobutanoate hydroxymethyltransferase: panB (DA391_18430).
Step 3: 2-Dehydropantoate <=> (R)-Pantoate. (R)-Pantoate + NADP+ <=> 2-Dehydropantoate + NADPH + H+ (R02472, EC 1.1.1.169). Catalysed by 2-dehydropantoate 2-reductase: DA391_17000.
Step 4: New starting compound: L-Aspartate <=> beta-Alanine. L-Aspartate <=> beta-Alanine + CO2 (R00489, EC 4.1.1.11, 4.1.1.15). Catalysed by aspartate 1-decarboxylase: panD (DA391_18440); glutamate decarboxylase: DA391_06790, DA391_11370.
Step 5: (R)-Pantoate + beta-Alanine <=> Pantothenate. ATP + (R)-Pantoate + beta-Alanine <=> AMP + Diphosphate + Pantothenate (R02473, EC 6.3.2.1). Catalysed by pantoate--beta-alanine ligase: DA391_18435.

## Leucine biosynthesis, 2-oxoisovalerate => 2-oxoisocaproate (module M00432, complete in this genome)
Step 1: 3-Methyl-2-oxobutanoic acid + Acetyl-CoA <=> alpha-Isopropylmalate. alpha-Isopropylmalate + CoA <=> Acetyl-CoA + 3-Methyl-2-oxobutanoic acid + H2O (R01213, EC 2.3.3.13). Catalysed by 2-isopropylmalate synthase: DA391_18740.
Step 2: alpha-Isopropylmalate <=> (2R,3S)-3-Isopropylmalate. alpha-Isopropylmalate <=> 2-Isopropylmaleate + H2O (R03968, EC 4.2.1.33). Catalysed by 3-isopropylmalate/(R)-2-methylmalate dehydratase large subunit: leuC (DA391_18750); 3-isopropylmalate/(R)-2-methylmalate dehydratase small subunit: leuD (DA391_18755). Then: (2R,3S)-3-Isopropylmalate <=> 2-Isopropylmaleate + H2O (R04001, EC 4.2.1.33). Catalysed by 3-isopropylmalate/(R)-2-methylmalate dehydratase large subunit: leuC; 3-isopropylmalate/(R)-2-methylmalate dehydratase small subunit: leuD.
Step 3: (2R,3S)-3-Isopropylmalate => 4-Methyl-2-oxopentanoate. (2R,3S)-3-Isopropylmalate + NAD+ <=> (2S)-2-Isopropyl-3-oxosuccinate + NADH + H+ (R04426, EC 1.1.1.85). Catalysed by 3-isopropylmalate dehydrogenase: leuB (DA391_18745). Then: 4-Methyl-2-oxopentanoate + CO2 <=> (2S)-2-Isopropyl-3-oxosuccinate (R01652). Non-enzymatic.
